Pathway: Carbon metabolism - Streptomyces violaceusniger
KEGG pathway svl01200
Organism: Streptomyces violaceusniger (Prokaryotes > Bacteria > Actinomycetota > Streptomyces)
Derived from the reference map by orthology, which does not show that the pathway is active here.
Class: Pathway map

Carbon metabolism is the most basic aspect of life. This map presents an overall view of central carbon metabolism, where the number of carbons is shown for each compound denoted by a circle, excluding a cofactor (CoA, CoM, THF, or THMPT) that is replaced by an asterisk. The map contains carbon utilization pathways of glycolysis (map00010), pentose phosphate pathway (map00030), and citrate cycle (map00020), and six known carbon fixation pathways (map00710 and map00720) as well as some pathways of methane metabolism (map00680). The six carbon fixation pathways are: (1) reductive pentose phosphate cycle (Calvin cycle) in plants and cyanobacteria that perform oxygenic photosynthesis, (2) reductive citrate cycle in photosynthetic green sulfur bacteria and some chemolithoautotrophs, (3) 3-hydroxypropionate bi-cycle in photosynthetic green nonsulfur bacteria, two variants of 4-hydroxybutyrate pathways in Crenarchaeota called (4) hydroxypropionate-hydroxybutyrate cycle and (5) dicarboxylate-hydroxybutyrate cycle, and (6) reductive acetyl-CoA pathway in methanogenic bacteria.

[Pentose phosphate pathway (Pentose phosphate cycle) (module M00004, complete in this genome)]
1. beta-D-Glucose 6-phosphate => D-Glucono-1,5-lactone 6-phosphate. beta-D-Glucose 6-phosphate + NADP+ <=> D-Glucono-1,5-lactone 6-phosphate + NADPH + H+ (R02736, EC 1.1.1.363, 1.1.1.49). Catalysed by glucose-6-phosphate 1-dehydrogenase: Strvi_2778, Strvi_7025. Alternatively: beta-D-Glucose 6-phosphate + NAD+ <=> D-Glucono-1,5-lactone 6-phosphate + NADH + H+ (R10907, EC 1.1.1.363). Catalysed by glucose-6-phosphate 1-dehydrogenase: Strvi_2778, Strvi_7025.
2. D-Glucono-1,5-lactone 6-phosphate => 6-Phospho-D-gluconate. D-Glucono-1,5-lactone 6-phosphate + H2O <=> 6-Phospho-D-gluconate (R02035, EC 3.1.1.31). Catalysed by 6-phosphogluconolactonase: Strvi_7027.
3. 6-Phospho-D-gluconate => D-Ribulose 5-phosphate. 6-Phospho-D-gluconate + NADP+ <=> D-Ribulose 5-phosphate + CO2 + NADPH + H+ (R01528, EC 1.1.1.44). Catalysed by 6-phosphogluconate dehydrogenase: Strvi_0253, Strvi_2777, Strvi_4000, Strvi_6541. Alternatively: 6-Phospho-D-gluconate + NAD+ <=> D-Ribulose 5-phosphate + CO2 + NADH + H+ (R10221, EC 1.1.1.343). Catalysed by 6-phosphogluconate dehydrogenase: Strvi_0253, Strvi_2777, Strvi_4000, Strvi_6541.
4. D-Ribulose 5-phosphate <=> D-Xylulose 5-phosphate (R01529, EC 5.1.3.1). Catalysed by ribulose-phosphate 3-epimerase: Strvi_3081.
5. From the product of step 3: D-Ribulose 5-phosphate <=> D-Ribose 5-phosphate. D-Ribose 5-phosphate <=> D-Ribulose 5-phosphate (R01056, EC 5.3.1.6). Catalysed by ribose 5-phosphate isomerase B: Strvi_0200, Strvi_3308, Strvi_6129, Strvi_7920.
6. D-Ribose 5-phosphate + D-Xylulose 5-phosphate <=> Sedoheptulose 7-phosphate + D-Glyceraldehyde 3-phosphate. Sedoheptulose 7-phosphate + D-Glyceraldehyde 3-phosphate <=> D-Ribose 5-phosphate + D-Xylulose 5-phosphate (R01641, EC 2.2.1.1). Catalysed by transketolase: Strvi_3815, Strvi_6625, Strvi_7023.
7. Sedoheptulose 7-phosphate + D-Glyceraldehyde 3-phosphate <=> D-Erythrose 4-phosphate + D-Fructose 6-phosphate (R08575, EC 2.2.1.2). Catalysed by transaldolase: Strvi_7024.
8. D-Erythrose 4-phosphate + D-Xylulose 5-phosphate <=> D-Fructose 6-phosphate + D-Glyceraldehyde 3-phosphate. D-Fructose 6-phosphate + D-Glyceraldehyde 3-phosphate <=> D-Erythrose 4-phosphate + D-Xylulose 5-phosphate (R01067, EC 2.2.1.1). Catalysed by transketolase: Strvi_3815, Strvi_6625, Strvi_7023.
9. D-Fructose 6-phosphate <=> alpha-D-Glucose 6-phosphate. alpha-D-Glucose 6-phosphate <=> D-Fructose 6-phosphate (R13199, EC 5.3.1.9). Catalysed by glucose-6-phosphate isomerase: Strvi_7028.
10. alpha-D-Glucose 6-phosphate <=> beta-D-Glucose 6-phosphate (R02739, EC 5.3.1.9). Catalysed by glucose-6-phosphate isomerase: Strvi_7028.

[Glycolysis (Embden-Meyerhof pathway), glucose => pyruvate (module M00001, complete in this genome)]
1. alpha-D-Glucose => alpha-D-Glucose 6-phosphate. ATP + alpha-D-Glucose <=> ADP + alpha-D-Glucose 6-phosphate (R01786, EC 2.7.1.2). Catalysed by glucokinase: Strvi_2445, Strvi_5825, Strvi_7210, Strvi_8763. Alternatively: Polyphosphate + alpha-D-Glucose <=> Polyphosphate + alpha-D-Glucose 6-phosphate (R02189, EC 2.7.1.63). Catalysed by polyphosphate glucokinase: Strvi_1368.
2. alpha-D-Glucose 6-phosphate <=> D-Fructose 6-phosphate. Reaction R13199 (Strvi_7028), as in step 9 of module M00004.
3. D-Fructose 6-phosphate => D-Fructose 1,6-bisphosphate. ATP + D-Fructose 6-phosphate <=> ADP + D-Fructose 1,6-bisphosphate (R00756, EC 2.7.1.11). Catalysed by ATP-dependent phosphofructokinase / diphosphate-dependent phosphofructokinase: Strvi_1724, Strvi_3557, Strvi_7203, Strvi_9086.
4. D-Fructose 1,6-bisphosphate <=> Glycerone phosphate + D-Glyceraldehyde 3-phosphate (R01068, EC 4.1.2.13). Catalysed by fructose-bisphosphate aldolase, class II: Strvi_0498, Strvi_3856, Strvi_6604.
5. Glycerone phosphate <=> D-Glyceraldehyde 3-phosphate. D-Glyceraldehyde 3-phosphate <=> Glycerone phosphate (R01015, EC 5.3.1.1). Catalysed by triosephosphate isomerase (TIM): Strvi_7032.
6. D-Glyceraldehyde 3-phosphate <=> 3-Phospho-D-glyceroyl phosphate. D-Glyceraldehyde 3-phosphate + Orthophosphate + NAD+ <=> 3-Phospho-D-glyceroyl phosphate + NADH + H+ (R01061, EC 1.2.1.12). Catalysed by glyceraldehyde 3-phosphate dehydrogenase (phosphorylating): Strvi_4222, Strvi_4915, Strvi_7034.
7. 3-Phospho-D-glyceroyl phosphate <=> 3-Phospho-D-glycerate. ATP + 3-Phospho-D-glycerate <=> ADP + 3-Phospho-D-glyceroyl phosphate (R01512, EC 2.7.2.3). Catalysed by phosphoglycerate kinase: Strvi_7033.
8. 3-Phospho-D-glycerate <=> 2-Phospho-D-glycerate. 2-Phospho-D-glycerate <=> 3-Phospho-D-glycerate (R01518, EC 5.4.2.11). Catalysed by 2,3-bisphosphoglycerate-dependent phosphoglycerate mutase: Strvi_8844; 2,3-bisphosphoglycerate-dependent phosphoglycerate mutase: Strvi_2692.
9. 2-Phospho-D-glycerate <=> Phosphoenolpyruvate. 2-Phospho-D-glycerate <=> Phosphoenolpyruvate + H2O (R00658, EC 4.2.1.11). Catalysed by enolase 1/2/3: Strvi_8501.
10. Phosphoenolpyruvate => Pyruvate. ATP + Pyruvate <=> ADP + Phosphoenolpyruvate (R00200, EC 2.7.1.40). Catalysed by pyruvate kinase: Strvi_1721, Strvi_7086.

[Citrate cycle (TCA cycle, Krebs cycle) (module M00009, complete in this genome)]
1. Acetyl-CoA + Oxaloacetate <=> Citrate. Citrate + CoA <=> Acetyl-CoA + H2O + Oxaloacetate (R00351, EC 2.3.3.1). Catalysed by citrate synthase: Strvi_8029, Strvi_8708.
2. Citrate => Isocitrate. Citrate <=> cis-Aconitate + H2O (R01325, EC 4.2.1.3). Catalysed by aconitate hydratase: Strvi_2272, Strvi_5925. Then: Isocitrate <=> cis-Aconitate + H2O (R01900, EC 4.2.1.3). Catalysed by aconitate hydratase: Strvi_2272, Strvi_5925. Alternatively: Citrate <=> Isocitrate (R01324, EC 4.2.1.3). Catalysed by aconitate hydratase: Strvi_2272, Strvi_5925.
3. Isocitrate => 2-Oxoglutarate. Isocitrate + NADP+ <=> Oxalosuccinate + NADPH + H+ (R01899, EC 1.1.1.42). Catalysed by isocitrate dehydrogenase: Strvi_2940. Then: Oxalosuccinate <=> 2-Oxoglutarate + CO2 (R00268, EC 1.1.1.42). Catalysed by isocitrate dehydrogenase: Strvi_2940. Alternatively: Isocitrate + NADP+ <=> 2-Oxoglutarate + CO2 + NADPH + H+ (R00267, EC 1.1.1.42). Catalysed by isocitrate dehydrogenase: Strvi_2940.
4. 2-Oxoglutarate + Enzyme N6-(lipoyl)lysine => [Dihydrolipoyllysine-residue succinyltransferase] S-succinyldihydrolipoyllysine. 2-Oxoglutarate + Thiamin diphosphate <=> 3-Carboxy-1-hydroxypropyl-ThPP + CO2 (R00621, EC 1.2.4.2). Catalysed by multifunctional 2-oxoglutarate metabolism enzyme: Strvi_1610. Then: 3-Carboxy-1-hydroxypropyl-ThPP + Enzyme N6-(lipoyl)lysine <=> [Dihydrolipoyllysine-residue succinyltransferase] S-succinyldihydrolipoyllysine + Thiamin diphosphate (R03316, EC 1.2.4.2). Catalysed by multifunctional 2-oxoglutarate metabolism enzyme: Strvi_1610. Alternatively: 2-Oxoglutarate + Enzyme N6-(lipoyl)lysine <=> [Dihydrolipoyllysine-residue succinyltransferase] S-succinyldihydrolipoyllysine + CO2 (R01700, EC 1.2.4.2). Catalysed by multifunctional 2-oxoglutarate metabolism enzyme: Strvi_1610.
5. [Dihydrolipoyllysine-residue succinyltransferase] S-succinyldihydrolipoyllysine => Succinyl-CoA + Enzyme N6-(dihydrolipoyl)lysine. Succinyl-CoA + Enzyme N6-(dihydrolipoyl)lysine <=> CoA + [Dihydrolipoyllysine-residue succinyltransferase] S-succinyldihydrolipoyllysine (R02570, EC 2.3.1.61). Catalysed by multifunctional 2-oxoglutarate metabolism enzyme: Strvi_1610.
6. Enzyme N6-(dihydrolipoyl)lysine => Enzyme N6-(lipoyl)lysine. Enzyme N6-(dihydrolipoyl)lysine + NAD+ <=> Enzyme N6-(lipoyl)lysine + NADH + H+ (R07618, EC 1.8.1.4). Catalysed by dihydrolipoyl dehydrogenase: Strvi_4075, Strvi_7257.
  Alternative to steps 4-5: 2-Oxoglutarate <=> Succinyl-CoA. 2 Reduced ferredoxin + Succinyl-CoA + CO2 + 2 H+ <=> 2 Oxidized ferredoxin + 2-Oxoglutarate + CoA (R01197, EC 1.2.7.11, 1.2.7.3). Catalysed by 2-oxoglutarate/2-oxoacid ferredoxin oxidoreductase subunit alpha: Strvi_0804; 2-oxoglutarate/2-oxoacid ferredoxin oxidoreductase subunit beta: Strvi_0803.
7. Succinyl-CoA <=> Succinate. ATP + Succinate + CoA <=> ADP + Orthophosphate + Succinyl-CoA (R00405, EC 6.2.1.5). Catalysed by succinyl-CoA synthetase alpha subunit: Strvi_2643, Strvi_8650; succinyl-CoA synthetase beta subunit: Strvi_2642, Strvi_8651.
8. Succinate <=> Fumarate. Quinone + Succinate <=> Hydroquinone + Fumarate (R02164, EC 1.3.5.1). Catalysed by succinate dehydrogenase flavoprotein subunit: Strvi_1411, Strvi_5400, Strvi_8617; succinate dehydrogenase iron-sulfur subunit: Strvi_1410, Strvi_5401, Strvi_8618; succinate dehydrogenase cytochrome b subunit: Strvi_5399, Strvi_8615; succinate dehydrogenase membrane anchor subunit: Strvi_8616.
9. Fumarate <=> (S)-Malate. (S)-Malate <=> Fumarate + H2O (R01082, EC 4.2.1.2). Catalysed by fumarate hydratase, class I: Strvi_1359; fumarate hydratase, class II: Strvi_1355, Strvi_5061.
10. (S)-Malate <=> Oxaloacetate. (S)-Malate + NAD+ <=> Oxaloacetate + NADH + H+ (R00342, EC 1.1.1.37). Catalysed by malate dehydrogenase: Strvi_8642.

[Glycine cleavage system (module M00621, complete in this genome)]
1. Glycine + Lipoylprotein <=> [Protein]-S8-aminomethyldihydrolipoyllysine + CO2 (R03425, EC 1.4.4.2). Catalysed by glycine cleavage system P protein (glycine dehydrogenase): Strvi_5682.
2. [Protein]-S8-aminomethyldihydrolipoyllysine + Tetrahydrofolate <=> Dihydrolipoylprotein + 5,10-Methylenetetrahydrofolate + Ammonia (R04125, EC 2.1.2.10). Catalysed by glycine cleavage system T protein (aminomethyltransferase): Strvi_1820.
3. Dihydrolipoylprotein => Lipoylprotein. Dihydrolipoylprotein + NAD+ <=> Lipoylprotein + NADH + H+ (R03815, EC 1.8.1.4). Catalysed by dihydrolipoyl dehydrogenase: Strvi_4075, Strvi_7257.
4. From the substrate of step 2: Glycine + Tetrahydrofolate => Ammonia + 5,10-Methylenetetrahydrofolate. Glycine + Tetrahydrofolate + NAD+ <=> 5,10-Methylenetetrahydrofolate + Ammonia + CO2 + NADH + H+ (R01221, EC 1.4.1.27). Catalysed by glycine cleavage system P protein (glycine dehydrogenase): Strvi_5682; dihydrolipoyl dehydrogenase: Strvi_4075, Strvi_7257; glycine cleavage system T protein (aminomethyltransferase): Strvi_1820; glycine cleavage system H protein: Strvi_1819.

[Serine biosynthesis, glycerate-3P => serine (module M00020, complete in this genome)]
1. 3-Phospho-D-glycerate => 3-Phosphonooxypyruvate. 3-Phospho-D-glycerate + NAD+ <=> 3-Phosphonooxypyruvate + NADH + H+ (R01513, EC 1.1.1.95). Catalysed by D-3-phosphoglycerate dehydrogenase / 2-oxoglutarate reductase: Strvi_1867, Strvi_6132.
2. 3-Phosphonooxypyruvate => O-Phospho-L-serine. O-Phospho-L-serine + 2-Oxoglutarate <=> 3-Phosphonooxypyruvate + L-Glutamate (R04173, EC 2.6.1.52). Catalysed by phosphoserine aminotransferase: Strvi_8718.
3. O-Phospho-L-serine => L-Serine. O-Phospho-L-serine + H2O <=> L-Serine + Orthophosphate (R00582, EC 3.1.3.3). Catalysed by phosphoserine phosphatase: Strvi_6890, Strvi_9194.

[Propanoyl-CoA metabolism, propanoyl-CoA => succinyl-CoA (module M00741, complete in this genome)]
1. Propanoyl-CoA => (S)-Methylmalonyl-CoA. ATP + Propanoyl-CoA + HCO3- <=> ADP + Orthophosphate + (S)-Methylmalonyl-CoA (R01859, EC 6.4.1.3). Catalysed by acetyl-CoA/propionyl-CoA/long-chain acyl-CoA carboxylase, biotin carboxylase, biotin carboxyl carrier protein: Strvi_8183, Strvi_8532; propionyl-CoA/long-chain acyl-CoA carboxylase carboxyl transferase subunit: Strvi_8527; acyl-CoA carboxylase epsilon subunit: Strvi_8528.
2. (S)-Methylmalonyl-CoA => (R)-Methylmalonyl-CoA. (R)-Methylmalonyl-CoA <=> (S)-Methylmalonyl-CoA (R02765, EC 5.1.99.1). Catalysed by methylmalonyl-CoA/ethylmalonyl-CoA epimerase: Strvi_1702.
3. (R)-Methylmalonyl-CoA <=> Succinyl-CoA (R00833, EC 5.4.99.2). Catalysed by methylmalonyl-CoA mutase: Strvi_3770, Strvi_3771; methylmalonyl-CoA mutase, N-terminal domain: Strvi_8608.

[Phosphate acetyltransferase-acetate kinase pathway, acetyl-CoA => acetate (module M00579, complete in this genome)]
1. Acetyl-CoA <=> Acetyl phosphate. Acetyl-CoA + Orthophosphate <=> CoA + Acetyl phosphate (R00230, EC 2.3.1.8). Catalysed by phosphate acetyltransferase: Strvi_1723.
2. Acetyl phosphate <=> Acetate. ATP + Acetate <=> ADP + Acetyl phosphate (R00315, EC 2.7.2.1). Catalysed by acetate kinase: Strvi_1722.

[Reductive pentose phosphate cycle (Calvin cycle) (module M00165, partly present)]
1. CO2 + D-Ribulose 1,5-bisphosphate => 3-Phospho-D-glycerate. Reaction R00024. No gene is listed for this step.
2. 3-Phospho-D-glycerate <=> 3-Phospho-D-glyceroyl phosphate. Reaction R01512 (Strvi_7033), as in step 7 of module M00001.
3. 3-Phospho-D-glyceroyl phosphate <=> D-Glyceraldehyde 3-phosphate. Reaction R01061 (Strvi_4222, Strvi_4915, Strvi_7034), as in step 6 of module M00001.
4. D-Glyceraldehyde 3-phosphate <=> Glycerone phosphate. Reaction R01015 (Strvi_7032), as in step 5 of module M00001.
5. D-Glyceraldehyde 3-phosphate + Glycerone phosphate <=> D-Fructose 1,6-bisphosphate. Reaction R01068 (Strvi_0498, Strvi_3856, Strvi_6604), as in step 4 of module M00001.
6. D-Fructose 1,6-bisphosphate => D-Fructose 6-phosphate. D-Fructose 1,6-bisphosphate + H2O <=> D-Fructose 6-phosphate + Orthophosphate (R00762, EC 3.1.3.11). Catalysed by fructose-1,6-bisphosphatase II: Strvi_1362.
7. D-Fructose 6-phosphate + D-Glyceraldehyde 3-phosphate <=> D-Erythrose 4-phosphate + D-Xylulose 5-phosphate. Reaction R01067 (Strvi_3815, Strvi_6625, Strvi_7023), as in step 8 of module M00004.
8. D-Erythrose 4-phosphate + Glycerone phosphate => Sedoheptulose 1,7-bisphosphate. Sedoheptulose 1,7-bisphosphate <=> Glycerone phosphate + D-Erythrose 4-phosphate (R01829, EC 4.1.2.13). Catalysed by fructose-bisphosphate aldolase, class II: Strvi_0498, Strvi_3856, Strvi_6604.
9. From the product of step 7: D-Erythrose 4-phosphate + D-Fructose 6-phosphate <=> Sedoheptulose 7-phosphate + D-Glyceraldehyde 3-phosphate. Reaction R08575 (Strvi_7024), as in step 7 of module M00004.
10. From the product of step 8: Sedoheptulose 1,7-bisphosphate => Sedoheptulose 7-phosphate. Reaction R01845. No gene is listed for this step.
11. Sedoheptulose 7-phosphate + D-Glyceraldehyde 3-phosphate <=> D-Ribose 5-phosphate + D-Xylulose 5-phosphate. Reaction R01641 (Strvi_3815, Strvi_6625, Strvi_7023), as in step 6 of module M00004.
12. D-Ribose 5-phosphate <=> D-Ribulose 5-phosphate. Reaction R01056 (Strvi_0200, Strvi_3308, Strvi_6129, Strvi_7920), as in step 5 of module M00004.
13. From the product of step 11: D-Xylulose 5-phosphate <=> D-Ribulose 5-phosphate. Reaction R01529 (Strvi_3081), as in step 4 of module M00004.
14. D-Ribulose 5-phosphate => D-Ribulose 1,5-bisphosphate. Reaction R01523. No gene is listed for this step.

[Reductive citrate cycle (Arnon-Buchanan cycle) (module M00173, partly present)]
1. Acetyl-CoA <=> Pyruvate. 2 Reduced ferredoxin + Acetyl-CoA + CO2 + 2 H+ <=> 2 Oxidized ferredoxin + Pyruvate + CoA (R01196, EC 1.2.7.11). Catalysed by 2-oxoglutarate/2-oxoacid ferredoxin oxidoreductase subunit alpha: Strvi_0804; 2-oxoglutarate/2-oxoacid ferredoxin oxidoreductase subunit beta: Strvi_0803.
2. Pyruvate => Phosphoenolpyruvate. ATP + Pyruvate + Orthophosphate <=> AMP + Phosphoenolpyruvate + Diphosphate (R00206, EC 2.7.9.1). Catalysed by pyruvate, orthophosphate dikinase: Strvi_7765.
3. Phosphoenolpyruvate => Oxaloacetate. Orthophosphate + Oxaloacetate <=> H2O + Phosphoenolpyruvate + CO2 (R00345, EC 4.1.1.31). Catalysed by phosphoenolpyruvate carboxylase: Strvi_1164.
  Alternative to steps 2-3: Pyruvate => Oxaloacetate. ATP + Pyruvate + HCO3- <=> ADP + Orthophosphate + Oxaloacetate (R00344, EC 6.4.1.1). Catalysed by pyruvate carboxylase: Strvi_5149.
4. Oxaloacetate <=> (S)-Malate. Reaction R00342 (Strvi_8642), as in step 10 of module M00009.
5. (S)-Malate <=> Fumarate. Reaction R01082 (Strvi_1359, Strvi_1355, Strvi_5061), as in step 9 of module M00009.
6. Fumarate <=> Succinate. Reaction R02164 (Strvi_1411, Strvi_5400, Strvi_8617, Strvi_1410, Strvi_5401, Strvi_8618, Strvi_5399, Strvi_8615, Strvi_8616), as in step 8 of module M00009.
7. Succinate <=> Succinyl-CoA. Reaction R00405 (Strvi_2643, Strvi_8650, Strvi_2642, Strvi_8651), as in step 7 of module M00009.
8. Succinyl-CoA <=> 2-Oxoglutarate. Reaction R01197 (Strvi_0804, Strvi_0803), as in the alternative to steps 4-5 of module M00009.
9. 2-Oxoglutarate <=> Isocitrate. Reaction R00267 (Strvi_2940), as in step 3 of module M00009.
10. Isocitrate => cis-Aconitate. Reaction R01900 (Strvi_2272, Strvi_5925), as in step 2 of module M00009.
11. cis-Aconitate => Citrate. Reaction R01325 (Strvi_2272, Strvi_5925), as in step 2 of module M00009.
12. Citrate => (3S)-Citryl-CoA. Reaction R01322. No gene is listed for this step.
13. (3S)-Citryl-CoA => Oxaloacetate + Acetyl-CoA. Reaction R00354. No gene is listed for this step.

[Semi-phosphorylative Entner-Doudoroff pathway, gluconate => glycerate-3P (module M00308, partly present)]
1. D-Gluconic acid => 2-Dehydro-3-deoxy-D-gluconate. Reaction R01538. No gene is listed for this step.
2. 2-Dehydro-3-deoxy-D-gluconate => 2-Dehydro-3-deoxy-6-phospho-D-gluconate. ATP + 2-Dehydro-3-deoxy-D-gluconate <=> ADP + 2-Dehydro-3-deoxy-6-phospho-D-gluconate (R01541, EC 2.7.1.45). Catalysed by 2-dehydro-3-deoxygluconokinase: Strvi_1301, Strvi_2237, Strvi_2436.
3. 2-Dehydro-3-deoxy-6-phospho-D-gluconate <=> D-Glyceraldehyde 3-phosphate + Pyruvate (R05605, EC 4.1.2.14). Catalysed by 2-dehydro-3-deoxyphosphogluconate aldolase / (4S)-4-hydroxy-2-oxoglutarate aldolase: Strvi_2239, Strvi_2437, Strvi_7383.
4. D-Glyceraldehyde 3-phosphate <=> 3-Phospho-D-glyceroyl phosphate. Reaction R01061 (Strvi_4222, Strvi_4915, Strvi_7034), as in step 6 of module M00001.
5. 3-Phospho-D-glyceroyl phosphate <=> 3-Phospho-D-glycerate. Reaction R01512 (Strvi_7033), as in step 7 of module M00001.

[Further reactions]
  Acetyl-CoA => Malonyl-CoA. ATP + Acetyl-CoA + HCO3- <=> ADP + Orthophosphate + Malonyl-CoA (R00742, EC 6.4.1.2). Catalysed by acetyl-CoA/propionyl-CoA/long-chain acyl-CoA carboxylase, biotin carboxylase, biotin carboxyl carrier protein: Strvi_8183, Strvi_8532.
  3-Hydroxypropionyl-CoA => Propenoyl-CoA. 3-Hydroxypropionyl-CoA <=> Propenoyl-CoA + H2O (R03045, EC 4.2.1.17). Catalysed by 3-hydroxyacyl-CoA dehydrogenase / enoyl-CoA hydratase / 3-hydroxybutyryl-CoA epimerase: Strvi_2826.
  Crotonoyl-CoA <=> (S)-3-Hydroxybutanoyl-CoA. (S)-3-Hydroxybutanoyl-CoA <=> Crotonoyl-CoA + H2O (R03026, EC 4.2.1.17). Catalysed by 3-hydroxyacyl-CoA dehydrogenase / enoyl-CoA hydratase / 3-hydroxybutyryl-CoA epimerase: Strvi_2826.
  (S)-3-Hydroxybutanoyl-CoA <=> Acetoacetyl-CoA. (S)-3-Hydroxybutanoyl-CoA + NAD+ <=> Acetoacetyl-CoA + NADH + H+ (R01975, EC 1.1.1.35). Catalysed by 3-hydroxyacyl-CoA dehydrogenase / enoyl-CoA hydratase / 3-hydroxybutyryl-CoA epimerase: Strvi_2826.
  Acetoacetyl-CoA <=> Acetyl-CoA. 2 Acetyl-CoA <=> CoA + Acetoacetyl-CoA (R00238, EC 2.3.1.9). Catalysed by acetyl-CoA C-acetyltransferase: Strvi_1703, Strvi_2825, Strvi_3338, Strvi_3832, Strvi_5751, Strvi_7418, Strvi_8489.
  (2S)-Ethylmalonyl-CoA <=> (2R)-Ethylmalonyl-CoA (R09979, EC 5.1.99.1). Catalysed by methylmalonyl-CoA/ethylmalonyl-CoA epimerase: Strvi_1702.
  (2R)-Ethylmalonyl-CoA <=> (2S)-Methylsuccinyl-CoA (R09292, EC 5.4.99.63). Catalysed by ethylmalonyl-CoA mutase: Strvi_2500.
  Hydrogen peroxide => Oxygen. 2 Hydrogen peroxide <=> Oxygen + 2 H2O (R00009, EC 1.11.1.6). Catalysed by catalase: Strvi_1526, Strvi_2526.
  Glycine => L-Serine. 5,10-Methylenetetrahydrofolate + Glycine + H2O <=> Tetrahydrofolate + L-Serine (R00945, EC 2.1.2.1). Catalysed by glycine hydroxymethyltransferase: Strvi_1671, Strvi_1818, Strvi_6097, Strvi_8628.
  (S)-Malate <=> Pyruvate. (S)-Malate + NAD+ <=> Pyruvate + CO2 + NADH + H+ (R00214, EC 1.1.1.38). Catalysed by malate dehydrogenase (oxaloacetate-decarboxylating): Strvi_1279, Strvi_1595, Strvi_8311.
  5,10-Methylenetetrahydromethanopterin => 5-Methyl-5,6,7,8-tetrahydromethanopterin. 5,10-Methylenetetrahydromethanopterin + Reduced coenzyme F420 <=> 5-Methyl-5,6,7,8-tetrahydromethanopterin + Coenzyme F420 (R04464, EC 1.5.98.2). Catalysed by 5,10-methylenetetrahydromethanopterin reductase: Strvi_3235.
  Acetate => Acetyl-CoA. ATP + Acetate + CoA <=> AMP + Diphosphate + Acetyl-CoA (R00235, EC 6.2.1.1). Catalysed by acetyl-CoA synthetase: Strvi_2402, Strvi_3976, Strvi_8990.
  10-Formyltetrahydrofolate => 5,10-Methenyltetrahydrofolate. 5,10-Methenyltetrahydrofolate + H2O <=> 10-Formyltetrahydrofolate + H+ (R01655, EC 3.5.4.9). Catalysed by methylenetetrahydrofolate dehydrogenase (NADP+) / methenyltetrahydrofolate cyclohydrolase: Strvi_8645.
  5,10-Methenyltetrahydrofolate => 5,10-Methylenetetrahydrofolate. 5,10-Methylenetetrahydrofolate + NADP+ <=> 5,10-Methenyltetrahydrofolate + NADPH (R01220, EC 1.5.1.5). Catalysed by methylenetetrahydrofolate dehydrogenase (NADP+) / methenyltetrahydrofolate cyclohydrolase: Strvi_8645.
  5,10-Methylenetetrahydrofolate => 5-Methyltetrahydrofolate. 5-Methyltetrahydrofolate + NAD+ <=> 5,10-Methylenetetrahydrofolate + NADH + H+ (R07168, EC 1.5.1.54). Catalysed by methylenetetrahydrofolate reductase (NADH): Strvi_6106, Strvi_7186.
  Propanoyl-CoA => Propenoyl-CoA. Propanoyl-CoA + Oxygen <=> Propenoyl-CoA + Hydrogen peroxide (R12356, EC 1.3.3.6). Catalysed by acyl-CoA oxidase: Strvi_0232.
  3-Oxopropanoate => Acetyl-CoA. 3-Oxopropanoate + CoA + NAD+ <=> Acetyl-CoA + CO2 + NADH + H+ (R00705, EC 1.2.1.18, 1.2.1.27). Catalysed by malonate-semialdehyde dehydrogenase (acetylating) / methylmalonate-semialdehyde dehydrogenase: Strvi_8014.
  3-Oxopropanoate => Acetyl-CoA. 3-Oxopropanoate + CoA + NADP+ <=> Acetyl-CoA + CO2 + NADPH + H+ (R00706, EC 1.2.1.18). Catalysed by malonate-semialdehyde dehydrogenase (acetylating) / methylmalonate-semialdehyde dehydrogenase: Strvi_8014.
  O-Acetyl-L-serine + Hydrogen sulfide => L-Cysteine. O-Acetyl-L-serine + Hydrogen sulfide <=> L-Cysteine + Acetate (R00897, EC 2.5.1.47). Catalysed by cysteine synthase: Strvi_5803.
  D-Ribose 5-phosphate <=> 5-Phospho-alpha-D-ribose 1-diphosphate. ATP + D-Ribose 5-phosphate <=> AMP + 5-Phospho-alpha-D-ribose 1-diphosphate (R01049, EC 2.7.6.1). Catalysed by ribose-phosphate pyrophosphokinase: Strvi_1168.
  (S)-Malate <=> Acetyl-CoA + Glyoxylate. (S)-Malate + CoA <=> Acetyl-CoA + H2O + Glyoxylate (R00472, EC 2.3.3.9). Catalysed by malate synthase: Strvi_2413.
  Pyruvate => Acetyl-CoA. Pyruvate + CoA + NAD+ <=> Acetyl-CoA + CO2 + NADH + H+ (R00209, EC 1.2.1.104). Catalysed by pyruvate dehydrogenase E1 component: Strvi_4019, Strvi_7260, Strvi_7525; dihydrolipoyl dehydrogenase: Strvi_4075, Strvi_7257; pyruvate dehydrogenase E2 component (dihydrolipoyllysine-residue acetyltransferase): Strvi_7258.
  Butanoyl-CoA => Crotonoyl-CoA. Butanoyl-CoA + FAD <=> FADH2 + Crotonoyl-CoA (R01175, EC 1.3.3.6). Catalysed by acyl-CoA oxidase: Strvi_0232.
  Crotonoyl-CoA => Butanoyl-CoA. Butanoyl-CoA + NADP+ <=> Crotonoyl-CoA + NADPH + H+ (R09738, EC 1.3.1.86). Catalysed by crotonyl-CoA reductase: Strvi_2501, Strvi_3810.
  (S)-3-Hydroxybutanoyl-CoA <=> Acetoacetyl-CoA. (S)-3-Hydroxybutanoyl-CoA + NADP+ <=> Acetoacetyl-CoA + NADPH + H+ (R01976, EC 1.1.1.157). Catalysed by 3-hydroxybutyryl-CoA dehydrogenase: Strvi_0295, Strvi_1690, Strvi_2505, Strvi_2932, Strvi_3791, Strvi_4412, Strvi_6280.
  2-Oxoglutarate => Succinyl-CoA. 2-Oxoglutarate + CoA + NAD+ <=> Succinyl-CoA + CO2 + NADH + H+ (R08549, EC 1.2.1.105). Catalysed by dihydrolipoyl dehydrogenase: Strvi_4075, Strvi_7257; multifunctional 2-oxoglutarate metabolism enzyme: Strvi_1610.
  alpha-D-Glucose 6-phosphate <=> beta-D-Fructose 6-phosphate (R02740, EC 5.3.1.9). Catalysed by glucose-6-phosphate isomerase: Strvi_7028.
  L-Serine => Ammonia + Pyruvate. L-Serine <=> Pyruvate + Ammonia (R00220, EC 4.3.1.17, 4.3.1.19). Catalysed by L-serine dehydratase: Strvi_1817; threonine dehydratase: Strvi_1262, Strvi_5115, Strvi_6179.
  Formate => CO2. Formate + NAD+ <=> H+ + CO2 + NADH (R00519, EC 1.17.1.9). Catalysed by formate dehydrogenase: Strvi_5859; formate dehydrogenase major subunit: Strvi_4043; formate dehydrogenase iron-sulfur subunit: Strvi_4042; formate dehydrogenase subunit gamma: Strvi_6723.
  D-Gluconic acid => 6-Phospho-D-gluconate. ATP + D-Gluconic acid <=> ADP + 6-Phospho-D-gluconate (R01737, EC 2.7.1.12). Catalysed by gluconokinase: Strvi_8591.
  Formaldehyde => Formate. Formaldehyde + NAD+ + H2O <=> Formate + NADH + H+ (R00604, EC 1.2.1.46). Catalysed by glutathione-independent formaldehyde dehydrogenase: Strvi_3425, Strvi_3648.
  Formaldehyde => Formate. S-(Hydroxymethyl)glutathione + NAD+ <=> S-Formylglutathione + NADH + H+ (R06983, EC 1.1.1.284). Catalysed by S-(hydroxymethyl)glutathione dehydrogenase / alcohol dehydrogenase: Strvi_4559, Strvi_7392.
  Formaldehyde => 5,10-Methylenetetrahydromethanopterin. 5,6,7,8-Tetrahydromethanopterin + Formaldehyde <=> 5,10-Methylenetetrahydromethanopterin + H2O (R08058, EC 4.2.1.147). Catalysed by 5,6,7,8-tetrahydromethanopterin hydro-lyase: Strvi_4314.
  Links beta-D-Glucose and D-Glucono-1,5-lactone. beta-D-Glucose + NAD+ <=> D-Glucono-1,5-lactone + NADH + H+ (R01520, EC 1.1.1.47). Catalysed by glucose 1-dehydrogenase: Strvi_2243, Strvi_3883.
  Links beta-D-Glucose and D-Glucono-1,5-lactone. beta-D-Glucose + NADP+ <=> D-Glucono-1,5-lactone + NADPH + H+ (R01521, EC 1.1.1.47). Catalysed by glucose 1-dehydrogenase: Strvi_2243, Strvi_3883.

[Modules complete in this genome]
  Serine biosynthesis, glycerate-3P => serine (M00020)
  Citrate cycle, first carbon oxidation, oxaloacetate => 2-oxoglutarate (M00010)
  Citrate cycle, second carbon oxidation, 2-oxoglutarate => oxaloacetate (M00011)
  Glycolysis, core module involving three-carbon compounds (M00002)
  Pentose phosphate pathway (Pentose phosphate cycle) (M00004)
  PRPP biosynthesis, ribose-5P => PRPP (M00005)
  Pentose phosphate pathway, oxidative phase, glucose-6P => ribulose-5P (M00006)
  Glycolysis (Embden-Meyerhof pathway), glucose => pyruvate (M00001)
  Pentose phosphate pathway, non-oxidative phase, fructose-6P => ribose-5P (M00007)
  Citrate cycle (TCA cycle, Krebs cycle) (M00009)
  Propanoyl-CoA metabolism, propanoyl-CoA => succinyl-CoA (M00741)
  Glycine cleavage system (M00621)
  Phosphate acetyltransferase-acetate kinase pathway, acetyl-CoA => acetate (M00579)
  CAM (Crassulacean acid metabolism), dark (M00168)
  Pyruvate oxidation, pyruvate => acetyl-CoA (M00307)
